iRC1080_updated (Total-RD/BioModTool): Demand
Organism: an organism or community that the file does not name
26 reactions.

Boundary reactions, chloroplast, leaves the system: Apotransferrin; Isocitrate; Sodium; Nitric oxide; photon (417 to 472 nm, indigo/blue); photon (608 to 666 nm, orange/red).

Boundary reactions, cytosol, leaves the system: Asn(-b1)GlcNAc(4-b1)GlcNAc(4-b1)Man[(6-a1)Man](3-a1)Man; Calcitriol; Ferricytochrome b5; Homocarnosine; L-Leucyl-tRNA(Leu); Sodium; photon (281 to 306 nm, UVB).

Boundary reactions, mitochondria, leaves the system: (R)-3-Hydroxybutanoate; L-Glutamate 5-semialdehyde; Sodium; Ureidoglycine; (-)-Ureidoglycolate.

Boundary reactions, glyoxysome, leaves the system: (R)-3-Hydroxybutanoate; Sodium.

Boundary reactions, thylakoid Lumen, leaves the system: O2 (Dummy metabolite to resolve Type IV path); photon (406 to 454 nm, indigo/blue); photon (378 to 482 nm, violet/blue); photon (659 to 684 nm, red); photon (662 to 691 nm, red).

Boundary reactions, eyespot, leaves the system: photon (451 to 526 nm, blue/green).